Mergem of Model Exported from COBRA Toolbox translated to bigg (mergem v1.1.0) (felipeg210303/GEMcompare): Cell Envelope Biosynthesis
Organism: an organism or community that the file does not name
21 reactions and 1 gene.
The model file names no subsystems; reactions are grouped by the subsystem or pathway that their identifiers have in BiGG, VMH, KEGG or MetaCyc, so a group may be only a fragment of its pathway.

- (R)-3-hydroxy-cis-dodec-5-enoyl-[acyl-carrier protein] -> H2O + Trans-3-cis-5-dodecenoyl-[acyl-carrier protein] in the cytoplasm. 3-hydroxyacyl-[acyl-carrier-protein] dehydratase (n-C12:1) (EC 4.2.1.61), no gene assigned.
- H+ + NADPH + Trans-3-cis-5-dodecenoyl-[acyl-carrier protein] -> Cis-dodec-5-enoyl-[acyl-carrier protein] (n-C12:1) + NADP+ in the cytoplasm. Enoyl-[acyl-carrier-protein] reductase (NADPH) (n-C12:1) (EC 1.3.1.10), no gene assigned.
- (R)-3-Hydroxyoctadecanoyl-[acyl-carrier protein] -> H2O + Trans-octadec-2-enoyl-[acyl-carrier protein] in the cytoplasm. 3-hydroxyacyl-[acyl-carrier-protein] dehydratase (n-C18:0) (EC 2.3.1.-, 4.2.1.-, 4.2.1.61), no gene assigned.
- (R)-3-Hydroxyhexanoyl-[acyl-carrier protein] -> H2O + Trans-Hex-2-enoyl-[acyl-carrier protein] in the cytoplasm. 3-hydroxyacyl-[acyl-carrier-protein] dehydratase (n-C6:0) (EC 2.3.1.-, 2.3.1.85, 2.3.1.86), no gene assigned.
- (R)-3-Hydroxyoctanoyl-[acyl-carrier protein] -> H2O + Trans-Oct-2-enoyl-[acyl-carrier protein] in the cytoplasm. 3-hydroxyacyl-[acyl-carrier-protein] dehydratase (n-C8:0) (EC 2.3.1.-, 2.3.1.85, 2.3.1.86), no gene assigned.
- 3-Oxohexadecanoyl-[acyl-carrier protein] + H+ + NADPH <-> R-3-hydroxypalmitoyl-[acyl-carrier protein] + NADP+ in the cytoplasm. 3-oxoacyl-[acyl-carrier-protein] reductase (n-C16:0) (EC 1.1.1.100, 2.3.1.-, 2.3.1.85), no gene assigned.
- 3-oxo-cis-palm-9-eoyl-[acyl-carrier protein] + H+ + NADPH -> (R)-3-hydroxy-cis-palm-9-eoyl-[acyl-carrier protein] + NADP+ in the cytoplasm. 3-oxoacyl-[acyl-carrier-protein] reductase (n-C16:1) (EC 1.1.1.100), no gene assigned.
- Acetoacetyl-ACP + H+ + NADPH <-> (3R)-3-Hydroxyacyl-[acyl-carrier protein] + NADP+ in the cytoplasm. 3-oxoacyl-[acyl-carrier-protein] reductase (n-C4:0) (EC 1.1.1.100), no gene assigned.
- Ethanolamine -> Acetaldehyde + Ammonium in the cytoplasm. Ethanolamine ammonia-lyase (EC 4.3.1.7), encoded by GAP.
- H+ + NADH + Trans-3-cis-9-palmitoleoyl-[acyl-carrier protein] -> Cis-hexadec-9-enoyl-[acyl-carrier protein] (n-C16:1) + NAD+ in the cytoplasm. Enoyl-[acyl-carrier-protein] reductase (NADH) (n-C16:1) (EC 1.3.1.9), no gene assigned.
- H+ + Cis-hexadec-9-enoyl-[acyl-carrier protein] (n-C16:1) + Malonyl-[acyl-carrier protein] -> 3-oxo-cis-vacc-11-enoyl-[acyl-carrier protein] + Acyl carrier protein + CO2 in the cytoplasm. 3-oxoacyl-[acyl-carrier-protein] synthase (n-C18:1) (EC 2.3.1.179), no gene assigned.
- Butyryl-ACP (n-C4:0ACP) + H+ + Malonyl-[acyl-carrier protein] -> 3-Oxohexanoyl-[acyl-carrier protein] + Acyl carrier protein + CO2 in the cytoplasm. 3-oxoacyl-[acyl-carrier-protein] synthase (n-C6:0) (EC 2.3.1.86), no gene assigned.
- H2O + Undecaprenyl diphosphate -> H+ + Phosphate + Undecaprenyl phosphate in the cytoplasm. Undecaprenyl-diphosphatase, no gene assigned.
- Undecaprenyl phosphate + UDP-N-acetylmuramoyl-L-alanyl-D-glutamyl-meso-2,6-diaminopimeloyl-D-alanyl-D-alanine -> Undecaprenyl-diphospho-N-acetylmuramoyl-L-alanyl-D-glutamyl-meso-2,6-diaminopimeloyl-D-alanyl-D-alanine + UMP in the cytoplasm. Phospho-N-acetylmuramoyl-pentapeptide-transferase (meso-2,6-diaminopimelate) (EC 2.7.8.13), no gene assigned.
- H2O + 2 NAD+ + UDPglucose <-> 3 H+ + 2 NADH + UDP-D-glucuronate in the cytoplasm. UDPglucose 6-dehydrogenase (EC 1.1.1.22), no gene assigned.
- L-Alanine + ATP + UDP-N-acetylmuramate -> ADP + H+ + Phosphate + UDP-N-acetylmuramoyl-L-alanine in the cytoplasm. UDP-N-acetylmuramoyl-L-alanine synthetase (EC 6.3.2.8), no gene assigned.
- Meso-2,6-Diaminoheptanedioate + ATP + UDP-N-acetylmuramoyl-L-alanyl-D-glutamate -> ADP + H+ + Phosphate + UDP-N-acetylmuramoyl-L-alanyl-D-gamma-glutamyl-meso-2,6-diaminopimelate in the cytoplasm. UDP-N-acetylmuramoyl-L-alanyl-D-glutamyl-meso-2,6-diaminopimelate synthetase (EC 6.3.2.13), no gene assigned.
- D-Alanyl-D-alanine + ATP + UDP-N-acetylmuramoyl-L-alanyl-D-gamma-glutamyl-meso-2,6-diaminopimelate -> ADP + H+ + Phosphate + UDP-N-acetylmuramoyl-L-alanyl-D-glutamyl-meso-2,6-diaminopimeloyl-D-alanyl-D-alanine in the cytoplasm. UDP-N-acetylmuramoyl-L-alanyl-D-glutamyl-meso-2,6-diaminopimeloyl-D-alanyl-D-alanine synthetase (EC 6.3.2.10), no gene assigned.
- 4-Deoxy-L-threo-5-hexosulose uronate -> 2,5-Diketo-3-deoxy-D-gluconate in the cytoplasm. 5-keto-4-deoxyuronate isomerase, no gene assigned.
- DTTP + D-Glucose 1-phosphate + H+ -> DTDPglucose + Diphosphate in the cytoplasm. Glucose 1 phosphate thymidylyltransferase, no gene assigned.
- UDP-N-acetyl-D-glucosamine <-> UDP-N-acetyl-D-mannosamine in the cytoplasm. UDP-N-acetylglucosamine 2-epimerase (EC 5.1.3.14), no gene assigned.